Nucleotide salvage pathway in Bacillus cereus BDRD ST196
Subsystem of AGORA2 Bacillus cereus BDRD ST196, a genome-scale metabolic model of Bacillus cereus BDRD ST196, version 2.01. It holds 4 reactions and 8 genes.

1. Adenine Phosphoribosyltransferase, EC 2.4.2.7, 2.4.2.8
   Adenine + 5-Phospho-alpha-D-ribose 1-diphosphate -> AMP + Diphosphate  (cytosol)
   Genes: WP_002015305.1 or BCERE0014_RS20025

2. Guanine Phosphoribosyltransferase, EC 2.4.2.22, 2.4.2.7, 2.4.2.8
   Guanine + 5-Phospho-alpha-D-ribose 1-diphosphate -> GMP + Diphosphate  (cytosol)
   Genes: BCERE0014_RS26390 or BCERE0014_RS00160 or BCERE0014_RS22305

3. Hypoxanthine Phosphoribosyltransferase (Hypoxanthine), EC 2.4.2.8
   Hypoxanthine + 5-Phospho-alpha-D-ribose 1-diphosphate -> IMP + Diphosphate  (cytosol)
   Genes: BCERE0014_RS26390 or BCERE0014_RS22305 or BCERE0014_RS00160

4. uracil phosphoribosyltransferase, EC 2.4.2.9
   5-Phospho-alpha-D-ribose 1-diphosphate + uracil -> Diphosphate + UMP  (cytosol)
   Genes: BCERE0014_RS17710 and (BCERE0014_RS24665 or WP_002034907.1 or BCERE0014_RS17710)

Genes: WP_002015305.1, BCERE0014_RS20025, BCERE0014_RS26390, BCERE0014_RS00160, BCERE0014_RS22305, BCERE0014_RS17710, BCERE0014_RS24665, WP_002034907.1